Model Exported from COBRA Toolbox (hongzhonglu/yeast_GEM_multi_omics_analysis): Transport [m, mm]
Organism: Saccharomyces cerevisiae S288C
5 reactions and 3 genes.

reaction | equation | compartment | EC | gene rule | PMID
H+ transport, mitochondrion-mitochondrial membrane | H+ (s_0799) <=> H+ (s_3094) | cytoplasm | - | - | -
glycerol 3-phosphate transport, mitochondrion-mitochondrial membrane | glycerol 3-phosphate (s_0770) <=> glycerol 3-phosphate (s_3218) | cytoplasm | - | - | -
CTP transport, mitochondrion-mitochondrial membrane | CTP (s_0541) <=> CTP (s_3093) | cytoplasm | - | RIM2 | -
phosphate transport, mitochondrion-mitochondrial membrane | phosphate (s_1326) <=> phosphate (s_3228) | cytoplasm | - | PIC2 or MIR1 | -
diphosphate transport, mitochondrion-mitochondrial membrane | diphosphate (s_0636) <=> diphosphate (s_3095) | cytoplasm | - | - | -

Genes: RIM2, PIC2, MIR1